Fructose and mannose metabolism in Opitutus terrae PB90-1
Subsystem of KBase model GCF_000019965.1, a genome-scale metabolic model of Opitutus terrae PB90-1. It holds 8 reactions and 11 genes.
The model file names no subsystems; reactions are grouped by the subsystem or pathway that their identifiers have in BiGG, VMH, KEGG or MetaCyc, so a group may be only a fragment of its pathway.

1. D-Fructose 1-phosphate D-glyceraldehyde-3-phosphate-lyase (rxn01870_c0), EC 4.1.2.13
   D-fructose-1-phosphate ⇌ Glycerone-phosphate + D-Glyceraldehyde  (cytosol)
   Genes: OTER_RS15175
   KEGG R02568

2. L-Rhamnulose-1-phosphate lactaldehyde-lyase (rxn01621_c0), EC 4.1.2.19
   L-Rhamnulose 1-phosphate ⇌ Glycerone-phosphate + L-Lactaldehyde  (cytosol)
   Genes: OTER_RS06600
   KEGG R02263

3. GDP:D-mannose-1-phosphate guanylyltransferase (rxn00640_c0), EC 2.7.7.22
   GDP + D-Mannose1-phosphate ⇌ Phosphate + GDP-mannose  (cytosol)
   Genes: OTER_RS11400 and OTER_RS19230
   KEGG R00883

4. GDP-mannose 4,6-hydro-lyase (GDP-4-dehydro-6-deoxy-D-mannose-forming) (rxn00642_c0), EC 4.2.1.47
   GDP-mannose → H2O + GDP-4-dehydro-D-rhamnose  (cytosol)
   Genes: OTER_RS19920 and OTER_RS19900 and OTER_RS21415
   KEGG R00888

5. GDP-L-fucose:NADP+ 4-oxidoreductase (3,5-epimerizing) (rxn03962_c0), EC 1.1.1.271
   NADP + GDP-L-fucose ⇌ NADPH + H+ + GDP-4-dehydro-D-rhamnose  (cytosol)
   Genes: OTER_RS21410
   KEGG R05692

6. D-Glucitol:NAD+ 2-oxidoreductase (rxn00634_c0), EC 1.1.1.124, 1.1.1.138, 1.1.1.14
   NAD + Sorbitol ⇌ NADH + H+ + D-Fructose  (cytosol)
   Genes: OTER_RS07200
   KEGG R00875

7. L-Rhamnose ketol-isomerase (rxn01761_c0), EC 5.3.1.14
   L-Rhamnose ⇌ L-Rhamnulose  (cytosol)
   Genes: OTER_RS06590
   KEGG R02437

8. ATP:L-rhamnulose 1-phosphotransferase (rxn02161_c0), EC 2.7.1.5
   ATP + L-Rhamnulose ⇌ ADP + H+ + L-Rhamnulose 1-phosphate  (cytosol)
   Genes: OTER_RS06585
   KEGG R03014